# 2-Acyl-sn-glycero-3-phosphoethanolamine (N-C18:0) metabolism (SMP0677273)

Organism: Escherichia coli (strain B / BL21-DE3)
Category: Metabolite Pathway / Metabolic
Propagated by homology from SMP0653520

## Summary
The metabolism of 1-Acyl-sn-glycero-3-phosphoethanolamine compounds represents a tightly coordinated sequence of biosynthetic and degradative processes that connect lipid metabolism with central carbon pathways such as glycolysis. The pathway typically begins with the formation of glycerol 3-phosphate, generated through the NADPH-dependent reduction of dihydroxyacetone phosphate (DHAP) by glycerol-3-phosphate dehydrogenase, linking the lipid pathway to glycolytic intermediates. This glycerol 3-phosphate then serves as a foundational scaffold for phospholipid biosynthesis. In the first acylation step, glycerol-3-phosphate acyltransferase transfers an acyl group from a corresponding acyl-CoA (such as lauroyl-, myristoyl-, or palmitoyl-CoA) to the sn-1 position, producing a lysophosphatidic acid (LysoPA) species. A second acyl chain, typically unsaturated, is added at the sn-2 position by 1-acylglycerol-3-phosphate O-acyltransferase, forming a fully acylated phosphatidic acid (PA). This PA is then activated by CDP-diglyceride synthetase using cytidine triphosphate (CTP) to yield CDP-diacylglycerol (CDP-DG), a key intermediate in the biosynthesis of phospholipids. Through the action of phosphatidylserine synthase, L-serine is incorporated to form phosphatidylserine (PS), which is subsequently decarboxylated by phosphatidylserine decarboxylase to produce phosphatidylethanolamine (PE). This PE can then undergo N-acylation of its ethanolamine headgroup, catalyzed by phospholipase A1, which transfers an additional acyl group (often saturated) from an acyl-CoA to form 1-Acyl-sn-glycero-3-phosphoethanolamine (N-acyl-PE). At this point, the N-acyl-PE molecule may function as a membrane-associated signaling or structural lipid. However, it can also be routed back into central metabolism. Glycerophosphoryl diester phosphodiesterase hydrolyzes the compound to yield 1-acyl-sn-glycerol 3-phosphate, ethanolamine, and a proton. The liberated ethanolamine is further catabolized by ethanolamine ammonia-lyase, which converts it into acetaldehyde and ammonia. Acetaldehyde is then oxidized by acetaldehyde dehydrogenase in the presence of NAD⁺ and Coenzyme A to form acetyl-CoA, a core metabolic intermediate that feeds directly into the TCA cycle or glycolysis via the acetyl-CoA.